Channel-type facilitator in an organism or community that the file does not name
Subsystem of ZS_bin_16_pep (JianfengLiu1/Biohydrogen_GEMs_iMeta), a genome-scale metabolic model of an organism or community that the file does not name. It holds 3 reactions and 2 genes.
The model file names no subsystems; reactions are grouped by the subsystem or pathway that their identifiers have in BiGG, VMH, KEGG or MetaCyc, so a group may be only a fragment of its pathway.

1. Potassium transport out via proton antiport
   H+ [extracellular space] + Potassium [cytosol] -> H+ [cytosol] + Potassium [extracellular space]
   Genes: ZS_bin_16_GM000749
   Rhea 29467, 29468; MetaNetX MNXR100939

2. Nitrite transport, extracellular
   Nitrite [cytosol] <-> Nitrite [extracellular space]
   Genes: ZS_bin_16_GM000012
   Rhea 28983, 28984; MetaNetX MNXR101912

Boundary reactions, cytosol, enters the system: Zinc.